Glycine, serine, alanine, and threonine metabolism in Streptococcus agalactiae GB00561
Subsystem of AGORA2 Streptococcus agalactiae GB00561, a genome-scale metabolic model of Streptococcus agalactiae GB00561, version 2.01. It holds 16 reactions and 18 genes.

reaction | equation | compartment | EC | gene rule | PMID
ALSAR: O3-Acetyl-L-serine acetate-lyase (adding 3,4-dihydroxypyridin-1-yl) | 3,4-Dihydroxypyridine + O-Acetyl-L-serine <-> 3-(3,4-Dihydroxypyridin-1-yl)-L-alanine + Acetate + 2 H+ | cytosol | - | SAG0330_RS117755 or WP_000262516.1 | -
ASPKi: aspartate kinase, irreversible | L-aspartate + ATP -> 4-Phospho-L-aspartate + ADP | cytosol | - | 1154921.3.1926.peg | -
ASAD: aspartate-semialdehyde dehydrogenase | L-Aspartate 4-semialdehyde + NADP+ + phosphate <-> 4-Phospho-L-aspartate + H+ + NADPH | cytosol | 1.2.1.11 | 1154921.3.1259_2.peg | -
CHOLD: choline dehydrogenase | Choline + NAD+ -> betaine aldehyde + H+ + NADH | cytosol | 1.1.1.-, 1.1.1.1 | SAG0330_RS118905 or SAG0330_RS113860 or WP_001200713.1 or SAG0330_RS113855 | -
GCCb: glycine cleavage complex | S-Aminomethyldihydrolipoylprotein + 5,6,7,8-Tetrahydrofolate -> Dihydrolipolprotein + 5,10-Methylenetetrahydrofolate + Ammonium | cytosol | 2.1.2.10 | WP_000686114.1 or SAG0330_RS113730 | -
GHMT2r: Glycine Hydroxymethyltransferase, Reversible | L-serine + 5,6,7,8-Tetrahydrofolate <-> Glycine + H2O + 5,10-Methylenetetrahydrofolate | cytosol | 2.1.2.1 | 1154921.3.918.peg | -
THRAr: Threonine Aldolase | L-threonine <-> Acetaldehyde + Glycine | cytosol | 4.1.2.5 | 1154921.3.317.peg | -
GLYD: glycerate dehydrogenase | H+ + 3-hydroxypyruvate + NADH <-> D-glycerate + NAD+ | cytosol | 1.1.1.29 | SAG0330_RS115210 or SAG0330_RS115210 or SAG0330_RS115210 | -
GLYDy: Glycerate dehydrogenase (NADP) | H+ + 3-hydroxypyruvate + NADPH <-> D-glycerate + NADP+ | cytosol | 1.1.1.79, 1.1.1.81 | SAG0330_RS115210 or SAG0330_RS115210 | -
HSDx: homoserine dehydrogenase (NADH) | L-homoserine + NAD+ <-> L-Aspartate 4-semialdehyde + H+ + NADH | cytosol | 1.1.1.3 | 1154921.3.963.peg | -
HSDy: homoserine dehydrogenase (NADPH) | L-homoserine + NADP+ <-> L-Aspartate 4-semialdehyde + H+ + NADPH | cytosol | 1.1.1.3 | 1154921.3.963.peg | -
HSK: homoserine kinase | ATP + L-homoserine -> ADP + H+ + O-phosphonato-L-homoserine(2-) | cytosol | 2.7.1.39 | 1154921.3.962_6.peg | -
THRS: Threonine Synthase | H2O + O-phosphonato-L-homoserine(2-) -> phosphate + L-threonine | cytosol | 4.2.3.1 | 1154921.3.1831.peg | -
THRD_L: L-Threonine Deaminase | L-threonine -> 2-Oxobutanoate + Ammonium | cytosol | 4.3.1.19 | - | -
PSERT: Phosphoserine Transaminase | 3-phosphonatooxypyruvate(3-) + L-glutamate -> 2-Oxoglutarate + O-Phospho-L-serine | cytosol | 2.6.1.52 | 1154921.3.178_2.peg | -
PSP_L: Phosphoserine Phosphatase (L-Serine) | H2O + O-Phospho-L-serine -> phosphate + L-serine | cytosol | 3.1.3.3 | 1154921.3.1936_4.peg | -

Genes: SAG0330_RS117755, WP_000262516.1, 1154921.3.1259_2.peg, 1154921.3.1926.peg, SAG0330_RS118905, SAG0330_RS113860, WP_001200713.1, SAG0330_RS113855, WP_000686114.1, SAG0330_RS113730, 1154921.3.918.peg, SAG0330_RS115210, 1154921.3.963.peg, 1154921.3.962_6.peg, 1154921.3.178_2.peg, 1154921.3.1936_4.peg, 1154921.3.317.peg, 1154921.3.1831.peg